One subsystem of iCTH667 (maranasgroup/iCTH669), a genome-scale metabolic model of an organism or community that the file does not name: 5 reactions and 4 genes.
The model file names no subsystems; reactions are grouped by the subsystem or pathway that their identifiers have in BiGG, VMH, KEGG or MetaCyc, so a group may be only a fragment of its pathway.

reaction | equation | compartment | EC | gene rule | PMID
5-Formyltetrahydrofolate cyclo-ligase (ADP-forming) | 5 Formyltetrahydrofolate c + ATP_c => ADP_c + 5 10 Methenyltetrahydrofolate c + Phosphate_c | cytosol | 6.3.3.2 | CLO1313_RS04920_CDS_1 | -
N2-Formyl-N1-(5-phospho-D-ribosyl)glycinamide formyltransferase, chloroplast | GAR_c + H2O_c + 5 10 Methenyltetrahydrofolate c => N Formyl GAR c + 2 H plus c + Tetrahydrofolate_c | cytosol | 2.1.2.2 | CLO1313_RS05155_CDS_1 | -
Dihydrofolate reductase (NAD+) | Dihydrofolate_c + H plus c + NADH_c => NAD_c + Tetrahydrofolate_c | cytosol | 1.5.1.3 | CLO1313_RS05255_CDS_1 | -
5-methyltetrahydrofolate:NADP+ oxidoreductase | H plus c + 5 10 Methylenetetrahydrofolate c + NADPH_c => 5 Methyltetrahydrofolate c + NADP_c | cytosol | 1.5.1.20 | CLO1313_RS10810_CDS_1 | -
5-methyltetrahydrofolate:NAD+ oxidoreductase | H plus c + 5 10 Methylenetetrahydrofolate c + NADH_c => 5 Methyltetrahydrofolate c + NAD_c | cytosol | 1.5.1.20 | CLO1313_RS10810_CDS_1 | -

Subsystem: One carbon pool by folate